A KEGG organism pathway
Organism: Rhizobium acidisoli (Prokaryotes > Bacteria > Alphaproteobacteria > Rhizobium) (part 1 of 3)
Projected from a reference pathway through KEGG orthologs, so not all of it need apply to this organism.

Reaction sequence 1
1. Pyruvate <=> (S)-2-Acetolactate. (S)-2-Acetolactate + CO2 <=> 2 Pyruvate (R00226, EC 2.2.1.6). Catalysed by acetolactate synthase I/II/III large subunit: CO657_10720, ilvB (CO657_11950), CO657_12820, CO657_13310, CO657_21620, CO657_26745, CO657_32830; acetolactate synthase I/III small subunit: ilvN (CO657_12815).
2. (S)-2-Acetolactate <=> 3-Hydroxy-3-methyl-2-oxobutanoic acid (R05071, EC 1.1.1.86). Catalysed by ketol-acid reductoisomerase: ilvC (CO657_12615).
3. 3-Hydroxy-3-methyl-2-oxobutanoic acid <=> (R)-2,3-Dihydroxy-3-methylbutanoate. (R)-2,3-Dihydroxy-3-methylbutanoate + NADP+ <=> 3-Hydroxy-3-methyl-2-oxobutanoic acid + NADPH + H+ (R04440, EC 1.1.1.86). Catalysed by ketol-acid reductoisomerase: ilvC.
Alternative to steps 2-3: (S)-2-Acetolactate => (R)-2,3-Dihydroxy-3-methylbutanoate. (R)-2,3-Dihydroxy-3-methylbutanoate + NADP+ <=> (S)-2-Acetolactate + NADPH + H+ (R04439, EC 1.1.1.86). Catalysed by ketol-acid reductoisomerase: ilvC.
4. (R)-2,3-Dihydroxy-3-methylbutanoate <=> 3-Methyl-2-oxobutanoic acid. (R)-2,3-Dihydroxy-3-methylbutanoate <=> 3-Methyl-2-oxobutanoic acid + H2O (R04441, EC 4.2.1.9). Catalysed by dihydroxy-acid dehydratase: CO657_06850.
5. 3-Methyl-2-oxobutanoic acid <=> L-Valine. L-Valine + 2-Oxoglutarate <=> 3-Methyl-2-oxobutanoic acid + L-Glutamate (R01214, EC 2.6.1.42). Catalysed by branched-chain amino acid aminotransferase: CO657_04455, CO657_12580.
6. New starting compound: 2-Oxobutanoate <=> (S)-2-Aceto-2-hydroxybutanoate. Pyruvate + 2-Oxobutanoate <=> (S)-2-Aceto-2-hydroxybutanoate + CO2 (R08648, EC 2.2.1.6). Catalysed by acetolactate synthase I/II/III large subunit: CO657_10720, ilvB, CO657_12820, CO657_13310, CO657_21620, CO657_26745, CO657_32830; acetolactate synthase I/III small subunit: ilvN.
7. (S)-2-Aceto-2-hydroxybutanoate <=> (R)-3-Hydroxy-3-methyl-2-oxopentanoate (R05069, EC 1.1.1.86). Catalysed by ketol-acid reductoisomerase: ilvC.
8. (R)-3-Hydroxy-3-methyl-2-oxopentanoate <=> (R)-2,3-Dihydroxy-3-methylpentanoate. (R)-2,3-Dihydroxy-3-methylpentanoate + NADP+ <=> (R)-3-Hydroxy-3-methyl-2-oxopentanoate + NADPH + H+ (R05068, EC 1.1.1.86). Catalysed by ketol-acid reductoisomerase: ilvC.
9. (R)-2,3-Dihydroxy-3-methylpentanoate <=> (S)-3-Methyl-2-oxopentanoic acid. (R)-2,3-Dihydroxy-3-methylpentanoate <=> (S)-3-Methyl-2-oxopentanoic acid + H2O (R05070, EC 4.2.1.9). Catalysed by dihydroxy-acid dehydratase: CO657_06850.
10. (S)-3-Methyl-2-oxopentanoic acid <=> L-Isoleucine. L-Isoleucine + 2-Oxoglutarate <=> (S)-3-Methyl-2-oxopentanoic acid + L-Glutamate (R02199, EC 2.6.1.42). Catalysed by branched-chain amino acid aminotransferase: CO657_04455, CO657_12580.

Reaction sequence 2
1. 5-Phospho-alpha-D-ribose 1-diphosphate <=> 1-(5-Phospho-D-ribosyl)-ATP. 1-(5-Phospho-D-ribosyl)-ATP + Diphosphate <=> ATP + 5-Phospho-alpha-D-ribose 1-diphosphate (R01071, EC 2.4.2.17). Catalysed by ATP phosphoribosyltransferase: CO657_02440; ATP phosphoribosyltransferase regulatory subunit: CO657_02435.
2. 1-(5-Phospho-D-ribosyl)-ATP <=> Phosphoribosyl-AMP. 1-(5-Phospho-D-ribosyl)-ATP + H2O <=> Phosphoribosyl-AMP + Diphosphate (R04035, EC 3.6.1.31). Catalysed by phosphoribosyl-ATP pyrophosphohydrolase: CO657_20430.
3. Phosphoribosyl-AMP <=> 5-(5-Phospho-D-ribosylaminoformimino)-1-(5-phosphoribosyl)-imidazole-4-carboxamide. Phosphoribosyl-AMP + H2O <=> 5-(5-Phospho-D-ribosylaminoformimino)-1-(5-phosphoribosyl)-imidazole-4-carboxamide (R04037, EC 3.5.4.19). Catalysed by phosphoribosyl-AMP cyclohydrolase: hisI (CO657_09290).
4. 5-(5-Phospho-D-ribosylaminoformimino)-1-(5-phosphoribosyl)-imidazole-4-carboxamide <=> N-(5'-Phospho-D-1'-ribulosylformimino)-5-amino-1-(5''-phospho-D-ribosyl)-4-imidazolecarboxamide (R04640, EC 5.3.1.16). Catalysed by phosphoribosylformimino-5-aminoimidazole carboxamide ribotide isomerase: CO657_20440.
5. N-(5'-Phospho-D-1'-ribulosylformimino)-5-amino-1-(5''-phospho-D-ribosyl)-4-imidazolecarboxamide <=> D-erythro-1-(Imidazol-4-yl)glycerol 3-phosphate. N-(5'-Phospho-D-1'-ribulosylformimino)-5-amino-1-(5''-phospho-D-ribosyl)-4-imidazolecarboxamide + L-Glutamine <=> D-erythro-1-(Imidazol-4-yl)glycerol 3-phosphate + 1-(5'-Phosphoribosyl)-5-amino-4-imidazolecarboxamide + L-Glutamate (R04558, EC 4.3.2.10). Catalysed by imidazole glycerol-phosphate synthase subunit HisF: hisF (CO657_20435); imidazole glycerol-phosphate synthase subunit HisH: hisH (CO657_20455).
6. D-erythro-1-(Imidazol-4-yl)glycerol 3-phosphate <=> 3-(Imidazol-4-yl)-2-oxopropyl phosphate. D-erythro-1-(Imidazol-4-yl)glycerol 3-phosphate <=> 3-(Imidazol-4-yl)-2-oxopropyl phosphate + H2O (R03457, EC 4.2.1.19). Catalysed by imidazoleglycerol-phosphate dehydratase: hisB (CO657_20465).
7. 3-(Imidazol-4-yl)-2-oxopropyl phosphate <=> L-Histidinol phosphate. L-Histidinol phosphate + 2-Oxoglutarate <=> 3-(Imidazol-4-yl)-2-oxopropyl phosphate + L-Glutamate (R03243, EC 2.6.1.9). Catalysed by histidinol-phosphate aminotransferase: CO657_05160, CO657_18420, CO657_19590, hisC (CO657_25185).
8. L-Histidinol phosphate <=> L-Histidinol. L-Histidinol phosphate + H2O <=> L-Histidinol + Orthophosphate (R03013, EC 3.1.3.15). Catalysed by histidinol-phosphatase: hisN (CO657_17095).
9. L-Histidinol <=> L-Histidinal. L-Histidinol + NAD+ <=> L-Histidinal + NADH + H+ (R03012, EC 1.1.1.23). Catalysed by histidinol dehydrogenase: hisD (CO657_01250).
10. L-Histidinal <=> L-Histidine. L-Histidinal + H2O + NAD+ <=> L-Histidine + NADH + H+ (R01163, EC 1.1.1.23). Catalysed by histidinol dehydrogenase: hisD.

Reaction sequence 3
1. Phosphoenolpyruvate + D-Erythrose 4-phosphate <=> 2-Dehydro-3-deoxy-D-arabino-heptonate 7-phosphate. Phosphoenolpyruvate + D-Erythrose 4-phosphate + H2O <=> 2-Dehydro-3-deoxy-D-arabino-heptonate 7-phosphate + Orthophosphate (R01826, EC 2.5.1.54). Catalysed by 3-deoxy-7-phosphoheptulonate synthase: CO657_10045, CO657_10080.
2. 2-Dehydro-3-deoxy-D-arabino-heptonate 7-phosphate <=> 3-Dehydroquinate. 2-Dehydro-3-deoxy-D-arabino-heptonate 7-phosphate <=> 3-Dehydroquinate + Orthophosphate (R03083, EC 4.2.3.4). Catalysed by 3-dehydroquinate synthase: CO657_18495.
3. 3-Dehydroquinate <=> 3-Dehydroshikimate. 3-Dehydroquinate <=> 3-Dehydroshikimate + H2O (R03084, EC 4.2.1.10). Catalysed by 3-dehydroquinate dehydratase II: aroQ (CO657_07815), CO657_31675.
4. 3-Dehydroshikimate <=> Shikimate. Shikimate + NADP+ <=> 3-Dehydroshikimate + NADPH + H+ (R02413, EC 1.1.1.25). Catalysed by shikimate dehydrogenase: CO657_20245.
5. Shikimate <=> Shikimate 3-phosphate. ATP + Shikimate <=> ADP + Shikimate 3-phosphate (R02412, EC 2.7.1.71). Catalysed by shikimate kinase: CO657_18500.
6. Shikimate 3-phosphate <=> 5-O-(1-Carboxyvinyl)-3-phosphoshikimate. Phosphoenolpyruvate + Shikimate 3-phosphate <=> Orthophosphate + 5-O-(1-Carboxyvinyl)-3-phosphoshikimate (R03460, EC 2.5.1.19). Catalysed by 3-phosphoshikimate 1-carboxyvinyltransferase: aroA (CO657_02750).
7. 5-O-(1-Carboxyvinyl)-3-phosphoshikimate <=> Chorismate. 5-O-(1-Carboxyvinyl)-3-phosphoshikimate <=> Chorismate + Orthophosphate (R01714, EC 4.2.3.5). Catalysed by chorismate synthase: CO657_03085.

Reaction sequence 4
1. Chorismate <=> Anthranilate. Chorismate + Ammonia <=> Anthranilate + Pyruvate + H2O (R00985, EC 4.1.3.27). Catalysed by anthranilate synthase: CO657_14380. Alternatively: Chorismate + L-Glutamine <=> Anthranilate + Pyruvate + L-Glutamate (R00986, EC 4.1.3.27). Catalysed by anthranilate synthase: CO657_14380.
2. Anthranilate <=> N-(5-Phospho-D-ribosyl)anthranilate. N-(5-Phospho-D-ribosyl)anthranilate + Diphosphate <=> Anthranilate + 5-Phospho-alpha-D-ribose 1-diphosphate (R01073, EC 2.4.2.18). Catalysed by anthranilate phosphoribosyltransferase: trpD (CO657_09140).
3. N-(5-Phospho-D-ribosyl)anthranilate <=> 1-(2-Carboxyphenylamino)-1-deoxy-D-ribulose 5-phosphate (R03509, EC 5.3.1.24). Catalysed by phosphoribosylanthranilate isomerase: CO657_20325.
4. 1-(2-Carboxyphenylamino)-1-deoxy-D-ribulose 5-phosphate <=> Indoleglycerol phosphate. 1-(2-Carboxyphenylamino)-1-deoxy-D-ribulose 5-phosphate <=> Indoleglycerol phosphate + CO2 + H2O (R03508, EC 4.1.1.48). Catalysed by indole-3-glycerol phosphate synthase: trpC (CO657_09145).
5. Indoleglycerol phosphate <=> L-Tryptophan. L-Serine + Indoleglycerol phosphate <=> L-Tryptophan + D-Glyceraldehyde 3-phosphate + H2O (R02722, EC 4.2.1.20). Catalysed by tryptophan synthase alpha chain: CO657_20335; tryptophan synthase beta chain: trpB (CO657_20330).

Reaction sequence 5
1. Acetyl-CoA + Oxaloacetate <=> Citrate. Citrate + CoA <=> Acetyl-CoA + H2O + Oxaloacetate (R00351, EC 2.3.3.1). Catalysed by citrate synthase: gltA (CO657_08135), CO657_09180, CO657_09185.
2. Citrate <=> cis-Aconitate. Citrate <=> cis-Aconitate + H2O (R01325, EC 4.2.1.3). Catalysed by aconitate hydratase: acnA (CO657_02995), acnA (CO657_19130).
3. cis-Aconitate <=> Isocitrate. Isocitrate <=> cis-Aconitate + H2O (R01900, EC 4.2.1.3). Catalysed by aconitate hydratase: acnA.
4. Isocitrate <=> Glyoxylate. Isocitrate <=> Succinate + Glyoxylate (R00479, EC 4.1.3.1). Catalysed by isocitrate/methylisocitrate lyase: aceA (CO657_01940).
5. Acetyl-CoA + Glyoxylate <=> (S)-Malate. (S)-Malate + CoA <=> Acetyl-CoA + H2O + Glyoxylate (R00472, EC 2.3.3.9). Catalysed by malate synthase: CO657_20490.
6. (S)-Malate <=> Oxaloacetate. (S)-Malate + NAD+ <=> Oxaloacetate + NADH + H+ (R00342, EC 1.1.1.37). Catalysed by malate dehydrogenase: mdh (CO657_18860).

Reaction sequence 6
1. L-Aspartate <=> 4-Phospho-L-aspartate. ATP + L-Aspartate <=> ADP + 4-Phospho-L-aspartate (R00480, EC 2.7.2.4). Catalysed by aspartate kinase: CO657_18125, CO657_24940.
2. 4-Phospho-L-aspartate <=> L-Aspartate 4-semialdehyde. L-Aspartate 4-semialdehyde + Orthophosphate + NADP+ <=> 4-Phospho-L-aspartate + NADPH + H+ (R02291, EC 1.2.1.11). Catalysed by aspartate-semialdehyde dehydrogenase: CO657_20085.
3. L-Aspartate 4-semialdehyde <=> L-Homoserine. L-Homoserine + NAD+ <=> L-Aspartate 4-semialdehyde + NADH + H+ (R01773, EC 1.1.1.3). Catalysed by homoserine dehydrogenase: CO657_07850, CO657_28660. Alternatively: L-Homoserine + NADP+ <=> L-Aspartate 4-semialdehyde + NADPH + H+ (R01775, EC 1.1.1.3). Catalysed by homoserine dehydrogenase: CO657_07850, CO657_28660.
4. L-Homoserine <=> O-Phospho-L-homoserine. ATP + L-Homoserine <=> ADP + O-Phospho-L-homoserine (R01771, EC 2.7.1.39). Catalysed by homoserine kinase type II: CO657_03225, CO657_28705.
5. O-Phospho-L-homoserine <=> L-Threonine. O-Phospho-L-homoserine + H2O <=> L-Threonine + Orthophosphate (R01466, EC 4.2.3.1). Catalysed by threonine synthase: CO657_03345.

Reaction sequence 7
1. D-Glucose 1-phosphate <=> ADP-glucose. ATP + D-Glucose 1-phosphate <=> Diphosphate + ADP-glucose (R00948, EC 2.7.7.27). Catalysed by glucose-1-phosphate adenylyltransferase: glgC (CO657_17230).
2. ADP-glucose <=> Amylose. ADP-glucose + Amylose <=> ADP + Amylose (R02421, EC 2.4.1.21). Catalysed by starch synthase: glgA (CO657_17235).
3. Amylose <=> Starch (R02110, EC 2.4.1.18). Catalysed by 1,4-alpha-glucan branching enzyme: glgB (CO657_17225), glgB (CO657_26750).
4. Starch <=> Maltodextrin. Starch + n H2O <=> (n+1) Maltodextrin (R11261, EC 3.2.1.68). Catalysed by isoamylase: glgX (CO657_30050).
5. Maltodextrin <=> 1-alpha-D-[(1->4)-alpha-D-Glucosyl](n-1)-alpha-D-glucopyranoside (R01824, EC 5.4.99.15). Catalysed by (1->4)-alpha-D-glucan 1-alpha-D-glucosylmutase: treY (CO657_31970).
6. 1-alpha-D-[(1->4)-alpha-D-Glucosyl](n-1)-alpha-D-glucopyranoside <=> alpha,alpha-Trehalose. 1-alpha-D-[(1->4)-alpha-D-Glucosyl](n-1)-alpha-D-glucopyranoside + H2O <=> alpha,alpha-Trehalose + Maltodextrin (R11256, EC 3.2.1.141). Catalysed by maltooligosyltrehalose trehalohydrolase: treZ (CO657_26680).

Reaction sequence 8
1. 3-Methyl-2-oxobutanoic acid + Acetyl-CoA <=> alpha-Isopropylmalate. alpha-Isopropylmalate + CoA <=> Acetyl-CoA + 3-Methyl-2-oxobutanoic acid + H2O (R01213, EC 2.3.3.13). Catalysed by 2-isopropylmalate synthase: CO657_05475, leuA (CO657_14335).
2. alpha-Isopropylmalate <=> (2R,3S)-3-Isopropylmalate. alpha-Isopropylmalate <=> 2-Isopropylmaleate + H2O (R03968, EC 4.2.1.33). Catalysed by 3-isopropylmalate/(R)-2-methylmalate dehydratase large subunit: leuC (CO657_19240); 3-isopropylmalate/(R)-2-methylmalate dehydratase small subunit: leuD (CO657_20035). Then: (2R,3S)-3-Isopropylmalate <=> 2-Isopropylmaleate + H2O (R04001, EC 4.2.1.33). Catalysed by 3-isopropylmalate/(R)-2-methylmalate dehydratase large subunit: leuC; 3-isopropylmalate/(R)-2-methylmalate dehydratase small subunit: leuD.
3. (2R,3S)-3-Isopropylmalate => 4-Methyl-2-oxopentanoate. (2R,3S)-3-Isopropylmalate + NAD+ <=> (2S)-2-Isopropyl-3-oxosuccinate + NADH + H+ (R04426, EC 1.1.1.85). Catalysed by 3-isopropylmalate dehydrogenase: CO657_03005, leuB (CO657_20045), CO657_24090. Then: 4-Methyl-2-oxopentanoate + CO2 <=> (2S)-2-Isopropyl-3-oxosuccinate (R01652). Non-enzymatic.

Reaction sequence 9
1. Chorismate <=> Prephenate (R01715, EC 5.4.99.5). Catalysed by chorismate mutase: CO657_19200.
2. Prephenate <=> Phenylpyruvate. Prephenate <=> Phenylpyruvate + H2O + CO2 (R01373, EC 4.2.1.51). Catalysed by prephenate dehydratase: CO657_21055.
3. Phenylpyruvate <=> L-Phenylalanine. L-Phenylalanine + 2-Oxoglutarate <=> Phenylpyruvate + L-Glutamate (R00694, EC 2.6.1.1, 2.6.1.57, 2.6.1.9). Catalysed by aspartate aminotransferase: CO657_14000, CO657_34570; histidinol-phosphate aminotransferase: CO657_05160, CO657_18420, CO657_19590, hisC; aromatic-amino-acid transaminase: CO657_26740.

Reaction sequence 10
1. Dimethylallyl diphosphate + Isopentenyl diphosphate <=> Geranyl diphosphate. Dimethylallyl diphosphate + Isopentenyl diphosphate <=> Diphosphate + Geranyl diphosphate (R01658, EC 2.5.1.1). Catalysed by farnesyl diphosphate synthase: CO657_19585; geranylgeranyl diphosphate synthase, type II: CO657_25215.
2. Geranyl diphosphate + Isopentenyl diphosphate <=> trans,trans-Farnesyl diphosphate. Geranyl diphosphate + Isopentenyl diphosphate <=> Diphosphate + trans,trans-Farnesyl diphosphate (R02003, EC 2.5.1.10). Catalysed by farnesyl diphosphate synthase: CO657_19585; geranylgeranyl diphosphate synthase, type II: CO657_25215.
3. trans,trans-Farnesyl diphosphate + Isopentenyl diphosphate <=> Geranylgeranyl diphosphate. trans,trans-Farnesyl diphosphate + Isopentenyl diphosphate <=> Diphosphate + Geranylgeranyl diphosphate (R02061, EC 2.5.1.29). Catalysed by geranylgeranyl diphosphate synthase, type II: CO657_25215.

Reaction sequence 11
1. Chorismate <=> Prephenate. Reaction R01715 (CO657_19200), as in step 1 of reaction sequence 9.
2. Prephenate <=> L-Arogenate. Oxaloacetate + L-Arogenate <=> L-Aspartate + Prephenate (R01731, EC 2.6.1.57). Catalysed by aromatic-amino-acid transaminase: CO657_26740.
3. L-Arogenate <=> L-Tyrosine. L-Arogenate + NAD+ <=> L-Tyrosine + CO2 + NADH + H+ (R00732, EC 1.3.1.43). Catalysed by cyclohexadieny/prephenate dehydrogenase: CO657_18415.

Reaction sequence 12
1. L-Serine <=> O-Acetyl-L-serine. L-Serine + Acetyl-CoA <=> O-Acetyl-L-serine + CoA (R00586, EC 2.3.1.30). Catalysed by serine O-acetyltransferase: cysE (CO657_07995), cysE (CO657_17415), CO657_23745.
2. O-Acetyl-L-serine + Hydrogen sulfide <=> L-Cysteine. O-Acetyl-L-serine + Hydrogen sulfide <=> L-Cysteine + Acetate (R00897, EC 2.5.1.47). Catalysed by cysteine synthase: CO657_07305, cysK (CO657_22125).

Reaction sequence 13 (genes listed for only part of it)
1. L-Glutamate <=> L-Glutamyl-tRNA(Glu). tRNA(Glu) + L-Glutamate + ATP <=> L-Glutamyl-tRNA(Glu) + Diphosphate + AMP (R05578, EC 6.1.1.17). Catalysed by glutamyl-tRNA synthetase: CO657_17580.
2. L-Glutamyl-tRNA(Glu) <=> (S)-4-Amino-5-oxopentanoate. Reaction R04109. No gene is listed for this step.
3. (S)-4-Amino-5-oxopentanoate <=> 5-Aminolevulinate. 5-Aminolevulinate <=> (S)-4-Amino-5-oxopentanoate (R02272, EC 5.4.3.8). Catalysed by glutamate-1-semialdehyde 2,1-aminomutase: CO657_32825.
4. 5-Aminolevulinate <=> Porphobilinogen. 2 5-Aminolevulinate <=> Porphobilinogen + 2 H2O (R00036, EC 4.2.1.24). Catalysed by porphobilinogen synthase: hemB (CO657_05915).
5. Porphobilinogen <=> Hydroxymethylbilane. 4 Porphobilinogen + H2O <=> Hydroxymethylbilane + 4 Ammonia (R00084, EC 2.5.1.61). Catalysed by hydroxymethylbilane synthase: CO657_18935.
6. Hydroxymethylbilane <=> Uroporphyrinogen III. Hydroxymethylbilane <=> Uroporphyrinogen III + H2O (R03165, EC 4.2.1.75). Catalysed by uroporphyrinogen-III synthase: CO657_18940.
7. Uroporphyrinogen III <=> Coproporphyrinogen III. Uroporphyrinogen III <=> Coproporphyrinogen III + 4 CO2 (R03197, EC 4.1.1.37). Catalysed by uroporphyrinogen decarboxylase: CO657_20225.
8. Coproporphyrinogen III <=> Protoporphyrinogen IX. Coproporphyrinogen III + Oxygen <=> Protoporphyrinogen IX + 2 CO2 + 2 H2O (R03220, EC 1.3.3.3). Catalysed by coproporphyrinogen III oxidase: CO657_14245. Alternatively: Coproporphyrinogen III + 2 S-Adenosyl-L-methionine <=> Protoporphyrinogen IX + 2 CO2 + 2 L-Methionine + 2 5'-Deoxyadenosine (R06895, EC 1.3.98.3). Catalysed by oxygen-independent coproporphyrinogen III oxidase: hemN (CO657_22410), hemN (CO657_25335), hemN (CO657_25535).
9. Protoporphyrinogen IX => Protoporphyrin. Protoporphyrinogen IX + 3 Acceptor <=> Protoporphyrin + 3 Reduced acceptor (R12605, EC 1.3.99.-). Catalysed by protoporphyrinogen IX oxidase: hemJ (CO657_20220).
10. Protoporphyrin <=> Heme. Protoporphyrin + Fe2+ <=> Heme + 2 H+ (R00310, EC 4.98.1.1). Catalysed by protoporphyrin/coproporphyrin ferrochelatase: CO657_17000.

Reaction sequence 14 (genes listed for only part of it)
1. GTP <=> 2,5-Diamino-6-(5-phospho-D-ribosylamino)pyrimidin-4(3H)-one. GTP + 4 H2O <=> Formate + 2,5-Diamino-6-(5-phospho-D-ribosylamino)pyrimidin-4(3H)-one + 2 Orthophosphate (R00425, EC 3.5.4.25). Catalysed by 3,4-dihydroxy 2-butanone 4-phosphate synthase / GTP cyclohydrolase II: ribB (CO657_03080).
2. 2,5-Diamino-6-(5-phospho-D-ribosylamino)pyrimidin-4(3H)-one <=> 5-Amino-6-(5'-phosphoribosylamino)uracil. 2,5-Diamino-6-(5-phospho-D-ribosylamino)pyrimidin-4(3H)-one + H2O <=> 5-Amino-6-(5'-phosphoribosylamino)uracil + Ammonia (R03459, EC 3.5.4.26). Catalysed by diaminohydroxyphosphoribosylaminopyrimidine deaminase / 5-amino-6-(5-phosphoribosylamino)uracil reductase: ribD (CO657_05950).
3. 5-Amino-6-(5'-phosphoribosylamino)uracil <=> 5-Amino-6-(5'-phospho-D-ribitylamino)uracil. 5-Amino-6-(5'-phospho-D-ribitylamino)uracil + NADP+ <=> 5-Amino-6-(5'-phosphoribosylamino)uracil + NADPH + H+ (R03458, EC 1.1.1.193). Catalysed by diaminohydroxyphosphoribosylaminopyrimidine deaminase / 5-amino-6-(5-phosphoribosylamino)uracil reductase: ribD.
4. 5-Amino-6-(5'-phospho-D-ribitylamino)uracil <=> 5-Amino-6-(1-D-ribitylamino)uracil. Reaction R07280. No gene is listed for this step.
5. New starting compound: D-Ribulose 5-phosphate <=> L-3,4-Dihydroxybutan-2-one 4-phosphate. D-Ribulose 5-phosphate <=> L-3,4-Dihydroxybutan-2-one 4-phosphate + Formate (R07281, EC 4.1.99.12). Catalysed by 3,4-dihydroxy 2-butanone 4-phosphate synthase: ribB (CO657_24030); 3,4-dihydroxy 2-butanone 4-phosphate synthase / GTP cyclohydrolase II: ribB.
6. 5-Amino-6-(1-D-ribitylamino)uracil + L-3,4-Dihydroxybutan-2-one 4-phosphate <=> 6,7-Dimethyl-8-(D-ribityl)lumazine. 5-Amino-6-(1-D-ribitylamino)uracil + L-3,4-Dihydroxybutan-2-one 4-phosphate <=> 6,7-Dimethyl-8-(D-ribityl)lumazine + 2 H2O + Orthophosphate (R04457, EC 2.5.1.78). Catalysed by 6,7-dimethyl-8-ribityllumazine synthase: CO657_05980, CO657_12355.
7. 6,7-Dimethyl-8-(D-ribityl)lumazine <=> Riboflavin. 2 6,7-Dimethyl-8-(D-ribityl)lumazine <=> Riboflavin + 5-Amino-6-(1-D-ribitylamino)uracil (R00066, EC 2.5.1.9). Catalysed by riboflavin synthase: CO657_05955.
8. Riboflavin <=> FMN. ATP + Riboflavin <=> ADP + FMN (R00549, EC 2.7.1.26). Catalysed by riboflavin kinase / FMN adenylyltransferase: CO657_02475.
9. FMN <=> FAD. ATP + FMN <=> Diphosphate + FAD (R00161, EC 2.7.7.2). Catalysed by riboflavin kinase / FMN adenylyltransferase: CO657_02475.

Reaction sequence 15 (genes listed for only part of it)
1. D-Glyceraldehyde 3-phosphate + Pyruvate <=> 1-Deoxy-D-xylulose 5-phosphate. Pyruvate + D-Glyceraldehyde 3-phosphate <=> 1-Deoxy-D-xylulose 5-phosphate + CO2 (R05636, EC 2.2.1.7). Catalysed by 1-deoxy-D-xylulose-5-phosphate synthase: CO657_02905.
2. 1-Deoxy-D-xylulose 5-phosphate <=> 2-C-Methyl-D-erythritol 4-phosphate. 2-C-Methyl-D-erythritol 4-phosphate + NADP+ <=> 1-Deoxy-D-xylulose 5-phosphate + NADPH + H+ (R05688, EC 1.1.1.267). Catalysed by 1-deoxy-D-xylulose-5-phosphate reductoisomerase: CO657_18575.
3. 2-C-Methyl-D-erythritol 4-phosphate <=> 4-(Cytidine 5'-diphospho)-2-C-methyl-D-erythritol. 2-C-Methyl-D-erythritol 4-phosphate + CTP <=> 4-(Cytidine 5'-diphospho)-2-C-methyl-D-erythritol + Diphosphate (R05633, EC 2.7.7.60). Catalysed by 2-C-methyl-D-erythritol 4-phosphate cytidylyltransferase / 2-C-methyl-D-erythritol 2,4-cyclodiphosphate synthase: CO657_08230.
4. 4-(Cytidine 5'-diphospho)-2-C-methyl-D-erythritol <=> 2-Phospho-4-(cytidine 5'-diphospho)-2-C-methyl-D-erythritol. 4-(Cytidine 5'-diphospho)-2-C-methyl-D-erythritol + ATP <=> 2-Phospho-4-(cytidine 5'-diphospho)-2-C-methyl-D-erythritol + ADP (R05634, EC 2.7.1.148). Catalysed by 4-diphosphocytidyl-2-C-methyl-D-erythritol kinase: CO657_02695.
5. 2-Phospho-4-(cytidine 5'-diphospho)-2-C-methyl-D-erythritol <=> 2-C-Methyl-D-erythritol 2,4-cyclodiphosphate. 2-Phospho-4-(cytidine 5'-diphospho)-2-C-methyl-D-erythritol <=> 2-C-Methyl-D-erythritol 2,4-cyclodiphosphate + CMP (R05637, EC 4.6.1.12). Catalysed by 2-C-methyl-D-erythritol 4-phosphate cytidylyltransferase / 2-C-methyl-D-erythritol 2,4-cyclodiphosphate synthase: CO657_08230.
6. 2-C-Methyl-D-erythritol 2,4-cyclodiphosphate <=> 1-Hydroxy-2-methyl-2-butenyl 4-diphosphate. 2-C-Methyl-D-erythritol 2,4-cyclodiphosphate + 2 Reduced ferredoxin <=> 1-Hydroxy-2-methyl-2-butenyl 4-diphosphate + H2O + 2 Oxidized ferredoxin (R08689, EC 1.17.7.1). Catalysed by (E)-4-hydroxy-3-methylbut-2-enyl-diphosphate synthase: CO657_19595. Alternatively: 1-Hydroxy-2-methyl-2-butenyl 4-diphosphate + H2O + Oxidized flavodoxin <=> 2-C-Methyl-D-erythritol 2,4-cyclodiphosphate + Reduced flavodoxin (R10859, EC 1.17.7.3). Catalysed by (E)-4-hydroxy-3-methylbut-2-enyl-diphosphate synthase: CO657_19595.
7. 1-Hydroxy-2-methyl-2-butenyl 4-diphosphate <=> Isopentenyl diphosphate. Reaction R05884. No gene is listed for this step.
8. Isopentenyl diphosphate <=> Dimethylallyl diphosphate (R01123, EC 5.3.3.2). Catalysed by isopentenyl-diphosphate Delta-isomerase: CO657_23615, CO657_25220.

Reaction sequence 16 (genes listed for only part of it)
1. L-Aspartate <=> 4-Phospho-L-aspartate. Reaction R00480 (CO657_18125, CO657_24940), as in step 1 of reaction sequence 6.
2. 4-Phospho-L-aspartate <=> L-Aspartate 4-semialdehyde. Reaction R02291 (CO657_20085), as in step 2 of reaction sequence 6.
3. L-Aspartate 4-semialdehyde <=> (2S,4S)-4-Hydroxy-2,3,4,5-tetrahydrodipicolinate. L-Aspartate 4-semialdehyde + Pyruvate <=> (2S,4S)-4-Hydroxy-2,3,4,5-tetrahydrodipicolinate + H2O (R10147, EC 4.3.3.7). Catalysed by 4-hydroxy-tetrahydrodipicolinate synthase: CO657_05270, dapA (CO657_06895), CO657_12830, CO657_18770, CO657_26315, CO657_26450, CO657_27250, dapA (CO657_27730), CO657_27855, CO657_28035, CO657_28690, CO657_35460.
4. (2S,4S)-4-Hydroxy-2,3,4,5-tetrahydrodipicolinate <=> 2,3,4,5-Tetrahydrodipicolinate. 2,3,4,5-Tetrahydrodipicolinate + NAD+ + H2O <=> (2S,4S)-4-Hydroxy-2,3,4,5-tetrahydrodipicolinate + NADH + H+ (R04198, EC 1.17.1.8). Catalysed by 4-hydroxy-tetrahydrodipicolinate reductase: CO657_11760, CO657_21280. Alternatively: 2,3,4,5-Tetrahydrodipicolinate + NADP+ + H2O <=> (2S,4S)-4-Hydroxy-2,3,4,5-tetrahydrodipicolinate + NADPH + H+ (R04199, EC 1.17.1.8). Catalysed by 4-hydroxy-tetrahydrodipicolinate reductase: CO657_11760, CO657_21280.
5. 2,3,4,5-Tetrahydrodipicolinate <=> LL-2,6-Diaminoheptanedioate. Reaction R07613. No gene is listed for this step.
6. LL-2,6-Diaminoheptanedioate <=> meso-2,6-Diaminoheptanedioate (R02735, EC 5.1.1.7). Catalysed by diaminopimelate epimerase: CO657_19180.
7. meso-2,6-Diaminoheptanedioate <=> L-Lysine. meso-2,6-Diaminoheptanedioate <=> L-Lysine + CO2 (R00451, EC 4.1.1.20). Catalysed by diaminopimelate decarboxylase: lysA (CO657_18345).

Reaction sequence 17 (genes listed for only part of it)
1. L-Glutamyl-tRNA(Glu) <=> (S)-4-Amino-5-oxopentanoate. Reaction R04109. No gene is listed for this step.
2. (S)-4-Amino-5-oxopentanoate <=> 5-Aminolevulinate. Reaction R02272 (CO657_32825), as in step 3 of reaction sequence 13.
3. 5-Aminolevulinate <=> Porphobilinogen. Reaction R00036 (hemB), as in step 4 of reaction sequence 13.
4. Porphobilinogen <=> Hydroxymethylbilane. Reaction R00084 (CO657_18935), as in step 5 of reaction sequence 13.
5. Hydroxymethylbilane <=> Uroporphyrinogen III. Reaction R03165 (CO657_18940), as in step 6 of reaction sequence 13.
6. Uroporphyrinogen III <=> Precorrin 2. 2 S-Adenosyl-L-methionine + Uroporphyrinogen III <=> 2 S-Adenosyl-L-homocysteine + Precorrin 2 (R03194, EC 2.1.1.107). Catalysed by uroporphyrin-III C-methyltransferase / precorrin-2 dehydrogenase / sirohydrochlorin ferrochelatase: cobA (CO657_08300); uroporphyrin-III C-methyltransferase: cobA (CO657_10855).
7. Precorrin 2 <=> Sirohydrochlorin. Precorrin 2 + NAD+ <=> Sirohydrochlorin + NADH + H+ (R03947, EC 1.3.1.76). Catalysed by uroporphyrin-III C-methyltransferase / precorrin-2 dehydrogenase / sirohydrochlorin ferrochelatase: cobA.
8. Sirohydrochlorin <=> Siroheme. Siroheme + 2 H+ <=> Fe2+ + Sirohydrochlorin (R02864, EC 4.99.1.4). Catalysed by uroporphyrin-III C-methyltransferase / precorrin-2 dehydrogenase / sirohydrochlorin ferrochelatase: cobA.

Reaction sequence 18 (genes listed for only part of it)
1. Chorismate <=> 4-Hydroxybenzoate. Reaction R01302. No gene is listed for this step.
2. 4-Hydroxybenzoate + all-trans-Polyprenyl diphosphate <=> 4-Hydroxy-3-polyprenylbenzoate. all-trans-Polyprenyl diphosphate + 4-Hydroxybenzoate <=> 4-Hydroxy-3-polyprenylbenzoate + Diphosphate (R05000, EC 2.5.1.39). Catalysed by 4-hydroxybenzoate polyprenyltransferase: CO657_02800.
3. 4-Hydroxy-3-polyprenylbenzoate <=> 2-Polyprenylphenol. Reaction R04985. No gene is listed for this step.
4. 2-Polyprenylphenol <=> 2-Polyprenyl-6-hydroxyphenol. Reaction R08768. No gene is listed for this step.

The pathway described above: Biosynthesis of secondary metabolites - Rhizobium acidisoli
KEGG pathway rad01110
Class: Pathway map
